Path2Models BMID000000141974: Galactose metabolism
Organism: Tolumonas auensis (strain DSM 9187 / TA4)
27 reactions and 24 genes.
The model assigns no subsystems; reactions are grouped by the KEGG pathway of their KEGG reaction, so a group may be only a fragment of its pathway. Arrows are two-way because the pipeline did not curate directions.

1. alpha-D-Glucose 1-phosphate 1,6-phosphomutase, EC 5.4.2.10, 5.4.2.2, 5.4.2.5, 5.4.2.6, 5.4.2.8
   alpha-D-glucose 6-phosphate(2-) <=> alpha-D-glucose 1-phosphate(2-)  (intracellular)
   Genes: Tola_0862 or MetaCyc_GHEF_894_MONOMER
   KEGG R00959

2. UTP:alpha-D-glucose-1-phosphate uridylyltransferase, EC 2.7.7.9
   H(+) + diphosphate(3-) + UDP-D-glucose(2-) <=> H(+) + UTP (3-) + alpha-D-glucose 1-phosphate(2-)  (intracellular)
   Genes: Tola_0934 or MetaCyc_GHEF_969_MONOMER
   KEGG R00289

3. UDP-glucose:alpha-D-galactose-1-phosphate uridylyltransferase, EC 2.7.7.12
   alpha-D-galactose 1-phosphate(2-) + UDP-D-glucose(2-) <=> alpha-D-glucose 1-phosphate(2-) + UDP-alpha-D-galactose  (intracellular)
   Genes: Tola_2634 or MetaCyc_GHEF_2718_MONOMER
   KEGG R00955

4. UDP-glucose 4-epimerase, EC 5.1.3.2
   UDP-D-glucose(2-) <=> UDP-alpha-D-galactose  (intracellular)
   Genes: Tola_2056 or Tola_2635 or MetaCyc_GHEF_2120_MONOMER or MetaCyc_GHEF_2719_MONOMER
   KEGG R00291

5. UTP:alpha-D-galactose-1-phosphate uridylyltransferase, EC 2.7.7.10
   H(+) + diphosphate(3-) + UDP-alpha-D-galactose <=> H(+) + UTP (3-) + alpha-D-galactose 1-phosphate(2-)  (intracellular)
   Genes: Tola_2634
   KEGG R00502

6. ATP:D-galactose 1-phosphotransferase, EC 2.7.1.6
   H(+) + alpha-D-galactose 1-phosphate(2-) + ADP <=> ATP + D-galactopyranose  (intracellular)
   Genes: Tola_2633
   KEGG R01092

7. R03634, EC 3.2.1.22
   raffinose + D-galactopyranose <=> stachyose + H2O  (intracellular)
   Genes: Tola_2010 or Tola_2117 or Tola_2124
   KEGG R03634, R06152

8. Stachyose fructohydrolase, EC 3.2.1.26
   stachyose + H2O <=> beta-D-fructofuranose + manninotriose  (intracellular)
   Genes: Tola_0814
   KEGG R03635, R06101

9. R05549, EC 3.2.1.22
   melibiose + D-galactopyranose <=> manninotriose + H2O  (intracellular)
   Genes: Tola_2010 or Tola_2117 or Tola_2124
   KEGG R05549, R06096

10. sucrose glucohydrolase, EC 3.2.1.10, 3.2.1.20, 3.2.1.26, 3.2.1.48
   sucrose + H2O <=> beta-D-fructofuranose + D-glucopyranose  (intracellular)
   Genes: Tola_1232 or Tola_1233
   KEGG R00801, R06087

11. Raffinose fructohydrolase, EC 3.2.1.26
   H2O + raffinose <=> melibiose + beta-D-fructofuranose  (intracellular)
   Genes: Tola_0814
   KEGG R02410, R06100

12. melibiose galactohydrolase, EC 3.2.1.20, 3.2.1.22
   melibiose + H2O <=> D-glucopyranose + D-galactopyranose  (intracellular)
   Genes: Tola_2010 or Tola_2117 or Tola_2124
   KEGG R01101, R06091

13. Raffinose galactohydrolase, EC 3.2.1.22
   H2O + raffinose <=> sucrose + D-galactopyranose  (intracellular)
   Genes: Tola_2010 or Tola_2117 or Tola_2124
   KEGG R01103, R06070

14. Galactosylglycerol galactohydrolase, EC 3.2.1.22
   H2O + 3-beta-D-galactosyl-sn-glycerol <=> alditol + D-galactopyranose  (intracellular)
   Genes: Tola_2010 or Tola_2117 or Tola_2124
   KEGG R01104

15. Epimelibiose galactohydrolase, EC 3.2.1.22
   H2O + Epimelibiose <=> D-mannopyranose + D-galactopyranose  (intracellular)
   Genes: Tola_2010 or Tola_2117 or Tola_2124
   KEGG R01329, R06142

16. Melibiitol galactohydrolase, EC 3.2.1.22
   H2O + 1-O-β-D-glucopyranosyl-D-mannitol <=> D-glucitol + D-galactopyranose  (intracellular)
   Genes: Tola_2010 or Tola_2117 or Tola_2124
   KEGG R02926

17. 3-O-alpha-D-Galactosyl-1D-myo-inositol galactohydrolase, EC 3.2.1.22
   H2O + alpha-D-galactosyl-(1->3)-1D-myo-inositol <=> myo-inositol + D-galactopyranose  (intracellular)
   Genes: Tola_2010 or Tola_2117 or Tola_2124
   KEGG R01194, R06093

18. Lactose galactohydrolase, EC 3.2.1.108, 3.2.1.23
   H2O + lactose <=> D-galactopyranose + alpha-D-glucose  (intracellular)
   Genes: Tola_2910
   KEGG R01678, R06098

19. ATP:alpha-D-glucose 6-phosphotransferase, EC 2.7.1.1, 2.7.1.2
   H(+) + alpha-D-glucose 6-phosphate(2-) + ADP <=> ATP + alpha-D-glucose  (intracellular)
   Genes: Tola_1021 or Tola_1900 or Tola_2392
   KEGG R01786

20. alpha-D-Glucose 6-phosphate phosphohydrolase, EC 3.1.3.9
   H2O + alpha-D-glucose 6-phosphate(2-) <=> phosphate + alpha-D-glucose  (intracellular)
   Genes: Tola_1021 or Tola_1900 or Tola_2392
   KEGG R01788

21. Galactan galactohydrolase, EC 3.2.1.23
   H2O + galactan <=> galactan + D-galactopyranose  (intracellular)
   Genes: Tola_2910
   KEGG R01105, R06202

22. UTP:D-Tagatose 6-phosphate 1-phosphotransferase, EC 2.7.1.11
   2 H(+) + D-tagatose 1,6-bisphosphate + UDP <=> UTP (3-) + D-tagatofuranose 6-phosphate(2-)  (intracellular)
   Genes: Tola_0407 or Tola_1457
   KEGG R03238

23. ATP:D-tagatose-6-phosphate 1-phosphotransferase, EC 2.7.1.11, 2.7.1.144, 2.7.1.145, 2.7.1.56
   H(+) + D-tagatose 1,6-bisphosphate + ADP <=> ATP + D-tagatofuranose 6-phosphate(2-)  (intracellular)
   Genes: Tola_0407 or Tola_1457
   KEGG R03236

24. CTP:D-Tagatose 6-phosphate 1-phosphotransferase, EC 2.7.1.11
   2 H(+) + D-tagatose 1,6-bisphosphate + CDP <=> CTP(3-) + D-tagatofuranose 6-phosphate(2-)  (intracellular)
   Genes: Tola_0407 or Tola_1457
   KEGG R03237

25. ITP:D-Tagatose 6-phosphate 1-phosphotransferase, EC 2.7.1.11
   2 H(+) + D-tagatose 1,6-bisphosphate + IDP <=> ITP(3-) + D-tagatofuranose 6-phosphate(2-)  (intracellular)
   Genes: Tola_0407 or Tola_1457
   KEGG R03239

26. UDP-D-galactopyranose furanomutase, EC 5.4.99.9
   UDP-alpha-D-galactose <=> UDP-alpha-D-galactofuranose  (intracellular)
   KEGG R00505

27. N-acetyl-D-galactosamine 6-phosphate amidohydrolase, EC 3.5.1.25
   H2O + N-acetyl-D-galactosamine 6-phosphate <=> acetate + D-galactosamine 6-phosphate  (intracellular)
   Genes: MetaCyc_GHEF_2203_MONOMER
   KEGG R05168

Genes: Tola_0862, MetaCyc_GHEF_894_MONOMER, Tola_1021, Tola_1900, Tola_2392, Tola_0934, MetaCyc_GHEF_969_MONOMER, Tola_2010, Tola_2117, Tola_2124, Tola_0407, Tola_1457, Tola_0814, Tola_1232, Tola_1233, Tola_2910, Tola_2056, Tola_2635, MetaCyc_GHEF_2120_MONOMER, MetaCyc_GHEF_2719_MONOMER, Tola_2634, MetaCyc_GHEF_2718_MONOMER, Tola_2633, MetaCyc_GHEF_2203_MONOMER